One subsystem of 596315.3 (emmamglass/ProbioticsAndWomensHealth), a genome-scale metabolic model of Peptostreptococcus stomatis DSM 17678: 7 reactions and 2 genes.
The model file names no subsystems; reactions are grouped by the subsystem or pathway that their identifiers have in BiGG, VMH, KEGG or MetaCyc, so a group may be only a fragment of its pathway.
The model names genes by KEGG entries, such as rdi:CMV14_05145. These are probably homologs, not this organism's own genes.

- p-Chlorophenol + NADPH + O2 + H+ → 4-Chlorocatechol + H2O + NADP in the cytosol. 4-Chlorophenol,Nadph:Oxygen Oxidoreductase (6-Hydroxylating) (EC 1.14.13.-, 1.14.13.20, 1.14.13.7), encoded by rdi:CMV14_05145.
- 2,4-Dichlorophenol + NADPH + O2 + H+ → 3,5-Dichlorocatechol + H2O + NADP in the cytosol. 2,4-dichlorophenol,NADPH:oxygen oxidoreductase(6-hydroxylating) (EC 1.14.13.20), encoded by rdi:CMV14_05145.
- trans-4-Carboxymethylenebut-2-en-4-olide + H2O ⇌ Maleylacetate + H+ in the cytosol. 4-carboxymethylenebut-2-en-4-olide lactonohydrolase (EC 3.1.1.45), encoded by dpg:DESPIGER_0862.
- 4-Carboxymethylenebut-2-en-4-olide + H2O ⇌ H+ + Maleylacetate in the cytosol. 4-Carboxymethylenebut-2-en-4-olide lactonohydrolase (EC 3.1.1.45), encoded by dpg:DESPIGER_0862.
- 2,5-Dichloro-carboxymethylenebut-2-en-4-olide + H2O → 2,5-Dichloro-4-oxohex-2-enedioate + H+ in the cytosol. 4-carboxymethylenebut-2-en-4-olide lactonohydrolase (EC 3.1.1.45), encoded by dpg:DESPIGER_0862.
- 2,3,5-Trichlorodienelactone + H2O → 2,3,5-Trichloromaleylacetate + H+ in the cytosol. 2,3,5-trichlorodienelactone lactonohydrolase (EC 3.1.1.45), encoded by dpg:DESPIGER_0862.
- Protoanemonin + H2O ⇌ cis-Acetylacrylate + H+ in the cytosol. Protoanemonin lactonohydrolase (EC 3.1.1.45), encoded by dpg:DESPIGER_0862.

Genes: rdi:CMV14_05145, dpg:DESPIGER_0862

Subsystem: Chlorocyclohexane and chlorobenzene degradation